SRR9220190.asm1 (Gibbons-Lab/2021_microbiome_course_data): Xenobiotic tolerance
Organism: an organism or community that the file does not name
10 reactions and 3 genes.
The model file names no subsystems; reactions are grouped by the subsystem or pathway that their identifiers have in BiGG, VMH, KEGG or MetaCyc, so a group may be only a fragment of its pathway.

- H+ + 2 NADPH + 2 4 6 Trinitrotoluene => 4 Hydroxylamino 2 6 dinitrotoluene + H2O + 2 NADP+ in the cytosol. TNT nitroreductase 4 Hydroxylamino 2 6 dinitrotoluene, encoded by k141_671_8 or k141_729_59.
- 4 Hydroxylamino 2 6 dinitrotoluene + 2 4 6 trinitrotoluene Meisenheimer dihydride complex => N N bis 3 5 dinitrotolyl amine + H2O + Nitrite in the cytosol. 2 4 6 dinitrotoluene meisenheimer dihydrideTNT derived hydroxylamines condensation, spontaneous (no gene).
- N N bis 3 5 dinitrotolyl amine [cytosol] + H+ [periplasm] => N N bis 3 5 dinitrotolyl amine [extracellular space] + H+ [cytosol]. N N bis 3 5 dinitrotolyl  amine extrusion pump, no gene assigned.
- H+ + 2 NADH + 2 4 6 Trinitrotoluene => 4 Hydroxylamino 2 6 dinitrotoluene + H2O + 2 NAD+ in the cytosol. TNT nitroreductase 4 Hydroxylamino 2 6 dinitrotoluene, encoded by k141_140_3 or k141_671_8.
- H+ + 2 NADPH + 2 4 6 Trinitrotoluene => 2 Hydroxylamino 4 6 dinitrotoluene + H2O + 2 NADP+ in the cytosol. TNT nitroreductase 2 Hydroxylamino 4 6 dinitrotoluene, encoded by k141_671_8.
- 2 Hydroxylamino 4 6 dinitrotoluene + 2 4 6 trinitrotoluene Meisenheimer dihydride complex => N 2 methyl 3 5 dinitrophenyl 4 methyl 3 5 dinitroaniline + H2O + Nitrite in the cytosol. 2 4 6 dinitrotoluene meisenheimer dihydrideTNT derived hydroxylamines condensation, spontaneous (no gene).
- N 2 methyl 3 5 dinitrophenyl 4 methyl 3 5 dinitroaniline [cytosol] + H+ [periplasm] => N 2 methyl 3 5 dinitrophenyl 4 methyl 3 5 dinitroaniline [extracellular space] + H+ [cytosol]. N  2 methyl 3 5 dinitrophenyl  4 methyl 3 5 dinitroaniline extrusion pump, no gene assigned.
- H+ + 2 NADH + 2 4 6 Trinitrotoluene => 2 Hydroxylamino 4 6 dinitrotoluene + H2O + 2 NAD+ in the cytosol. TNT nitroreductase 2 Hydroxylamino 4 6 dinitrotoluene, encoded by k141_671_8.
- H+ + NADPH + 2 2 4 6 Trinitrotoluene => NADP+ + 2 2 4 6 Trinitrotoluene Meisenheimer monohydride complex in the cytosol. TNT nitroreductase Meisenheimer monohydride complex forming, encoded by k141_671_8.
- H+ + NADPH + 2 2 4 6 Trinitrotoluene Meisenheimer monohydride complex => NADP+ + 2 2 4 6 trinitrotoluene Meisenheimer dihydride complex in the cytosol. TNT nitroreductase Meisenheimer dihydride complex forming, encoded by k141_671_8.

Genes: k141_671_8, k141_729_59, k141_140_3